Lactobacillus crispatus strain C037 (Tjmoutinho/Lactobacillus): Transport
Organism: Lactobacillus crispatus
96 reactions and 69 genes.
The model file names no subsystems; reactions are grouped by the subsystem or pathway that their identifiers have in BiGG, VMH, KEGG or MetaCyc, so a group may be only a fragment of its pathway.

- 2 H+ [cytosol] + H2 [cytosol] + Ubiquinone-8 [cytosol] => 2 H+ [extracellular] + Ubiquinol-8 [cytosol]. hydrogenase (ubiquinone-8: 2 protons) (EC 1.18.99.1), encoded by 47770__SBML_DOT*SBML_DOT__peg_._550.
- H2O [cytosol] + ATP [cytosol] + L-methionine R-oxide [extracellular] => ADP [cytosol] + Phosphate [cytosol] + H+ [cytosol] + L-methionine R-oxide [cytosol]. L-methionine R-oxide transport via ABC system, encoded by (47770__SBML_DOT*SBML_DOT__peg_._1613 or 47770__SBML_DOT*SBML_DOT__peg_._1648 or 47770__SBML_DOT*SBML_DOT__peg_._1916) and 47770__SBML_DOT*SBML_DOT__peg_._1914.
- H2O [cytosol] + ATP [cytosol] + Pb [cytosol] => ADP [cytosol] + Phosphate [cytosol] + H+ [cytosol] + Pb [extracellular]. Lead (Pb+2) ABC transporter, encoded by 47770__SBML_DOT*SBML_DOT__peg_._621.
- Glycine [extracellular] + H+ [extracellular] <=> Glycine [cytosol] + H+ [cytosol]. glycine transport in/out via proton symport (EC 2.A.3.1.-), encoded by 47770__SBML_DOT*SBML_DOT__peg_._36 or 47770__SBML_DOT*SBML_DOT__peg_._688.
- H2O [cytosol] + ATP [cytosol] + L-alanylglycine [extracellular] => ADP [cytosol] + Phosphate [cytosol] + H+ [cytosol] + L-alanylglycine [cytosol]. oligopeptide-transporting ATPase (EC 3.6.3.23, 3.A.1.5.-), encoded by (47770__SBML_DOT*SBML_DOT__peg_._1411 or 47770__SBML_DOT*SBML_DOT__peg_._2238) or (47770__SBML_DOT*SBML_DOT__peg_._1413 or 47770__SBML_DOT*SBML_DOT__peg_._2240) or (47770__SBML_DOT*SBML_DOT__peg_._1412 or 47770__SBML_DOT*SBML_DOT__peg_._2237) or (47770__SBML_DOT*SBML_DOT__peg_._1225 or 47770__SBML_DOT*SBML_DOT__peg_._1262 or 47770__SBML_DOT*SBML_DOT__peg_._1416 or 47770__SBML_DOT*SBML_DOT__peg_._1417 or 47770__SBML_DOT*SBML_DOT__peg_._1458 or 47770__SBML_DOT*SBML_DOT__peg_._2024 or 47770__SBML_DOT*SBML_DOT__peg_._210 or 47770__SBML_DOT*SBML_DOT__peg_._211 or 47770__SBML_DOT*SBML_DOT__peg_._2161 or 47770__SBML_DOT*SBML_DOT__peg_._2241 or 47770__SBML_DOT*SBML_DOT__peg_._343 or 47770__SBML_DOT*SBML_DOT__peg_._91 or 47770__SBML_DOT*SBML_DOT__peg_._94).
- H2O [cytosol] + ATP [cytosol] + ala-L-Thr-L [extracellular] => ADP [cytosol] + Phosphate [cytosol] + H+ [cytosol] + ala-L-Thr-L [cytosol]. Dipeptide transport via ABC system (ala-thr) (EC 3.A.1.5.-), encoded by (47770__SBML_DOT*SBML_DOT__peg_._1411 or 47770__SBML_DOT*SBML_DOT__peg_._2238) or (47770__SBML_DOT*SBML_DOT__peg_._1413 or 47770__SBML_DOT*SBML_DOT__peg_._2240) or (47770__SBML_DOT*SBML_DOT__peg_._1412 or 47770__SBML_DOT*SBML_DOT__peg_._2237) or (47770__SBML_DOT*SBML_DOT__peg_._1225 or 47770__SBML_DOT*SBML_DOT__peg_._1262 or 47770__SBML_DOT*SBML_DOT__peg_._1416 or 47770__SBML_DOT*SBML_DOT__peg_._1417 or 47770__SBML_DOT*SBML_DOT__peg_._1458 or 47770__SBML_DOT*SBML_DOT__peg_._2024 or 47770__SBML_DOT*SBML_DOT__peg_._210 or 47770__SBML_DOT*SBML_DOT__peg_._211 or 47770__SBML_DOT*SBML_DOT__peg_._2161 or 47770__SBML_DOT*SBML_DOT__peg_._2241 or 47770__SBML_DOT*SBML_DOT__peg_._343 or 47770__SBML_DOT*SBML_DOT__peg_._91 or 47770__SBML_DOT*SBML_DOT__peg_._94).
- H2O [cytosol] + ATP [cytosol] + ala-L-glu-L [extracellular] => ADP [cytosol] + Phosphate [cytosol] + H+ [cytosol] + ala-L-glu-L [cytosol]. Dipeptide transport via ABC system (ala-glu) (EC 3.A.1.5.-), encoded by (47770__SBML_DOT*SBML_DOT__peg_._1411 or 47770__SBML_DOT*SBML_DOT__peg_._2238) or (47770__SBML_DOT*SBML_DOT__peg_._1413 or 47770__SBML_DOT*SBML_DOT__peg_._2240) or (47770__SBML_DOT*SBML_DOT__peg_._1412 or 47770__SBML_DOT*SBML_DOT__peg_._2237) or (47770__SBML_DOT*SBML_DOT__peg_._1225 or 47770__SBML_DOT*SBML_DOT__peg_._1262 or 47770__SBML_DOT*SBML_DOT__peg_._1416 or 47770__SBML_DOT*SBML_DOT__peg_._1417 or 47770__SBML_DOT*SBML_DOT__peg_._1458 or 47770__SBML_DOT*SBML_DOT__peg_._2024 or 47770__SBML_DOT*SBML_DOT__peg_._210 or 47770__SBML_DOT*SBML_DOT__peg_._211 or 47770__SBML_DOT*SBML_DOT__peg_._2161 or 47770__SBML_DOT*SBML_DOT__peg_._2241 or 47770__SBML_DOT*SBML_DOT__peg_._343 or 47770__SBML_DOT*SBML_DOT__peg_._91 or 47770__SBML_DOT*SBML_DOT__peg_._94).
- Phosphoenolpyruvate [cytosol] + Salicin [extracellular] <=> Pyruvate [cytosol] + Salicin-6P [cytosol]. salicin transport via PEP:Pyr PTS, encoded by 47770__SBML_DOT*SBML_DOT__peg_._1718 and 47770__SBML_DOT*SBML_DOT__peg_._1718 and 47770__SBML_DOT*SBML_DOT__peg_._1718 and 47770__SBML_DOT*SBML_DOT__peg_._986.
- Phosphoenolpyruvate [cytosol] + GLUM [extracellular] <=> Pyruvate [cytosol] + D-Glucosamine phosphate [cytosol]. D-glucosamine transport via PEP:Pyr PTS, encoded by 47770__SBML_DOT*SBML_DOT__peg_._986.
- Phosphoenolpyruvate [cytosol] + D-Fructose [extracellular] <=> Pyruvate [cytosol] + D-fructose-1-phosphate [cytosol]. D-fructose transport via PEP:Pyr PTS, encoded by 47770__SBML_DOT*SBML_DOT__peg_._1703 and 47770__SBML_DOT*SBML_DOT__peg_._1703 and 47770__SBML_DOT*SBML_DOT__peg_._1703 and 47770__SBML_DOT*SBML_DOT__peg_._986.
- Phosphoenolpyruvate [cytosol] + D-Mannitol [extracellular] <=> Pyruvate [cytosol] + D-mannitol-1-phosphate [cytosol]. mannitol transport via PEP:Pyr PTS, encoded by 47770__SBML_DOT*SBML_DOT__peg_._986.
- Phosphoenolpyruvate [cytosol] + Maltose [extracellular] <=> Pyruvate [cytosol] + maltose-6-phosphate [cytosol]. maltose transport via PEP:Pyr PTS, encoded by 47770__SBML_DOT*SBML_DOT__peg_._986.
- Phosphoenolpyruvate [cytosol] + Sucrose [extracellular] <=> Pyruvate [cytosol] + 6-Phosphosucrose [cytosol]. sucrose transport via PEP:Pyr PTS, encoded by 47770__SBML_DOT*SBML_DOT__peg_._281 and 47770__SBML_DOT*SBML_DOT__peg_._281 and 47770__SBML_DOT*SBML_DOT__peg_._986.
- Phosphoenolpyruvate [cytosol] + Dulcose [extracellular] <=> Pyruvate [cytosol] + Galactitol 1-phosphate [cytosol]. Galactitol transport via PEP:Pyr PTS, encoded by 47770__SBML_DOT*SBML_DOT__peg_._986.
- Phosphoenolpyruvate [cytosol] + N-Acetyl-D-glucosamine [extracellular] <=> Pyruvate [cytosol] + N-Acetyl-D-glucosamine 6-phosphate [cytosol]. N-Acetyl-D-glucosamine transport via PEP:Pyr PTS, encoded by 47770__SBML_DOT*SBML_DOT__peg_._986.
- Phosphoenolpyruvate [cytosol] + Ursin [extracellular] <=> Pyruvate [cytosol] + Arbutin-6P [cytosol]. arbutin transport via PEP:Pyr PTS, encoded by 47770__SBML_DOT*SBML_DOT__peg_._1718 and 47770__SBML_DOT*SBML_DOT__peg_._1718 and 47770__SBML_DOT*SBML_DOT__peg_._1718 and 47770__SBML_DOT*SBML_DOT__peg_._986.
- Phosphoenolpyruvate [cytosol] + Sorbitol [extracellular] <=> Pyruvate [cytosol] + Sorbitol 6-phosphate [cytosol]. D-sorbitol transport via PEP:Pyr PTS, encoded by 47770__SBML_DOT*SBML_DOT__peg_._986.
- Phosphoenolpyruvate [cytosol] + D-Mannose [extracellular] <=> Pyruvate [cytosol] + D-mannose-6-phosphate [cytosol]. D-mannose transport via PEP:Pyr PTS, encoded by 47770__SBML_DOT*SBML_DOT__peg_._40 or (47770__SBML_DOT*SBML_DOT__peg_._41 and 47770__SBML_DOT*SBML_DOT__peg_._42 and 47770__SBML_DOT*SBML_DOT__peg_._42 and 47770__SBML_DOT*SBML_DOT__peg_._986).
- D-Glucose [extracellular] + Phosphoenolpyruvate [cytosol] <=> Pyruvate [cytosol] + D-glucose-6-phosphate [cytosol]. D-glucose transport via PEP:Pyr PTS, encoded by 47770__SBML_DOT*SBML_DOT__peg_._986.
- Phosphoenolpyruvate [cytosol] + TRHL [extracellular] <=> Pyruvate [cytosol] + Trehalose 6-phosphate [cytosol]. trehalose transport via PEP:Pyr PTS, encoded by 47770__SBML_DOT*SBML_DOT__peg_._1241 and 47770__SBML_DOT*SBML_DOT__peg_._1241 and 47770__SBML_DOT*SBML_DOT__peg_._986.
- Phosphoenolpyruvate [cytosol] + CELB [extracellular] <=> Pyruvate [cytosol] + cellobiose 6-phoshate [cytosol]. cellobiose transport via PEP:Pyr PTS, encoded by (47770__SBML_DOT*SBML_DOT__peg_._10 or 47770__SBML_DOT*SBML_DOT__peg_._1066 or 47770__SBML_DOT*SBML_DOT__peg_._11 or 47770__SBML_DOT*SBML_DOT__peg_._1385 or 47770__SBML_DOT*SBML_DOT__peg_._1525 or 47770__SBML_DOT*SBML_DOT__peg_._1530 or 47770__SBML_DOT*SBML_DOT__peg_._9) or 47770__SBML_DOT*SBML_DOT__peg_._1533.
- H2O [cytosol] + ATP [cytosol] + Cd2+ [cytosol] => ADP [cytosol] + Phosphate [cytosol] + H+ [cytosol] + Cd2+ [extracellular]. Cadmium-translocating P-type ATPase (EC 3.6.3.3, 3.6.3.46, 3.A.3.-.-), encoded by 47770__SBML_DOT*SBML_DOT__peg_._621.
- H2O [cytosol] + ATP [cytosol] + Glycerol-3-phosphate [extracellular] => ADP [cytosol] + Phosphate [cytosol] + H+ [cytosol] + Glycerol-3-phosphate [cytosol]. ATP phosphohydrolase (glycerol-3-phosphate-importing) (EC 3.6.3.20, 7.6.2.j), encoded by 47770__SBML_DOT*SBML_DOT__peg_._1727 or 47770__SBML_DOT*SBML_DOT__peg_._1729.
- H2O [cytosol] => H2O [extracellular]. H2Ot5, no gene assigned.
- H2O [cytosol] + ATP [cytosol] + Cys-Gly [extracellular] => ADP [cytosol] + Phosphate [cytosol] + H+ [cytosol] + Cys-Gly [cytosol]. oligopeptide-transporting ATPase (EC 3.6.3.23, 3.A.1.5.-), encoded by (47770__SBML_DOT*SBML_DOT__peg_._1411 or 47770__SBML_DOT*SBML_DOT__peg_._2238) or (47770__SBML_DOT*SBML_DOT__peg_._1413 or 47770__SBML_DOT*SBML_DOT__peg_._2240) or (47770__SBML_DOT*SBML_DOT__peg_._1412 or 47770__SBML_DOT*SBML_DOT__peg_._2237) or (47770__SBML_DOT*SBML_DOT__peg_._1225 or 47770__SBML_DOT*SBML_DOT__peg_._1262 or 47770__SBML_DOT*SBML_DOT__peg_._1416 or 47770__SBML_DOT*SBML_DOT__peg_._1417 or 47770__SBML_DOT*SBML_DOT__peg_._1458 or 47770__SBML_DOT*SBML_DOT__peg_._2024 or 47770__SBML_DOT*SBML_DOT__peg_._210 or 47770__SBML_DOT*SBML_DOT__peg_._211 or 47770__SBML_DOT*SBML_DOT__peg_._2161 or 47770__SBML_DOT*SBML_DOT__peg_._2241 or 47770__SBML_DOT*SBML_DOT__peg_._343 or 47770__SBML_DOT*SBML_DOT__peg_._91 or 47770__SBML_DOT*SBML_DOT__peg_._94).
- NH3 [extracellular] <=> NH3 [cytosol]. Ammonia transport via diffusion, encoded by 47770__SBML_DOT*SBML_DOT__peg_._19.
- H2O [cytosol] + ATP [cytosol] + Gly-Met [extracellular] => ADP [cytosol] + Phosphate [cytosol] + H+ [cytosol] + Gly-Met [cytosol]. oligopeptide-transporting ATPase (EC 3.6.3.23, 3.A.1.5.-), encoded by (47770__SBML_DOT*SBML_DOT__peg_._1411 or 47770__SBML_DOT*SBML_DOT__peg_._2238) or (47770__SBML_DOT*SBML_DOT__peg_._1413 or 47770__SBML_DOT*SBML_DOT__peg_._2240) or (47770__SBML_DOT*SBML_DOT__peg_._1412 or 47770__SBML_DOT*SBML_DOT__peg_._2237) or (47770__SBML_DOT*SBML_DOT__peg_._1225 or 47770__SBML_DOT*SBML_DOT__peg_._1262 or 47770__SBML_DOT*SBML_DOT__peg_._1416 or 47770__SBML_DOT*SBML_DOT__peg_._1417 or 47770__SBML_DOT*SBML_DOT__peg_._1458 or 47770__SBML_DOT*SBML_DOT__peg_._2024 or 47770__SBML_DOT*SBML_DOT__peg_._210 or 47770__SBML_DOT*SBML_DOT__peg_._211 or 47770__SBML_DOT*SBML_DOT__peg_._2161 or 47770__SBML_DOT*SBML_DOT__peg_._2241 or 47770__SBML_DOT*SBML_DOT__peg_._343 or 47770__SBML_DOT*SBML_DOT__peg_._91 or 47770__SBML_DOT*SBML_DOT__peg_._94).
- H2O [cytosol] + ATP [cytosol] + Phosphate [extracellular] <=> ADP [cytosol] + 2 Phosphate [cytosol] + H+ [cytosol]. phosphate-transporting ATPase (EC 3.6.3.27, 3.A.1.7.-, 7.3.2.1), encoded by (47770__SBML_DOT*SBML_DOT__peg_._1447 or 47770__SBML_DOT*SBML_DOT__peg_._1448) and 47770__SBML_DOT*SBML_DOT__peg_._881 and 47770__SBML_DOT*SBML_DOT__peg_._882 and 47770__SBML_DOT*SBML_DOT__peg_._883.
- H2O [cytosol] + ATP [cytosol] + L-Methionine [extracellular] => ADP [cytosol] + Phosphate [cytosol] + L-Methionine [cytosol] + H+ [cytosol]. nonpolar-amino-acid-transporting ATPase (EC 3.6.3.22), encoded by (47770__SBML_DOT*SBML_DOT__peg_._1613 or 47770__SBML_DOT*SBML_DOT__peg_._1648 or 47770__SBML_DOT*SBML_DOT__peg_._1916) and 47770__SBML_DOT*SBML_DOT__peg_._1914.
- 0.5 O2 [cytosol] + 2.5 H+ [cytosol] + Ubiquinol-8 [cytosol] => H2O [cytosol] + 2.5 H+ [extracellular] + Ubiquinone-8 [cytosol]. cytochrome oxidase bo3 (ubiquinol-8: 2.5 protons), encoded by 47770__SBML_DOT*SBML_DOT__peg_._550 and 47770__SBML_DOT*SBML_DOT__peg_._551.
- H2O [cytosol] + ATP [cytosol] + Zn2+ [extracellular] => ADP [cytosol] + Phosphate [cytosol] + Zn2+ [cytosol] + H+ [cytosol]. zinc transport via ABC system (EC 3.A.1.15.-, 7.2.2.s), encoded by 47770__SBML_DOT*SBML_DOT__peg_._155.
- H2O [cytosol] + ATP [cytosol] + ala-L-asp-L [extracellular] => ADP [cytosol] + Phosphate [cytosol] + H+ [cytosol] + ala-L-asp-L [cytosol]. oligopeptide-transporting ATPase (EC 3.6.3.23, 3.A.1.5.-), encoded by (47770__SBML_DOT*SBML_DOT__peg_._1411 or 47770__SBML_DOT*SBML_DOT__peg_._2238) or (47770__SBML_DOT*SBML_DOT__peg_._1413 or 47770__SBML_DOT*SBML_DOT__peg_._2240) or (47770__SBML_DOT*SBML_DOT__peg_._1412 or 47770__SBML_DOT*SBML_DOT__peg_._2237) or (47770__SBML_DOT*SBML_DOT__peg_._1225 or 47770__SBML_DOT*SBML_DOT__peg_._1262 or 47770__SBML_DOT*SBML_DOT__peg_._1416 or 47770__SBML_DOT*SBML_DOT__peg_._1417 or 47770__SBML_DOT*SBML_DOT__peg_._1458 or 47770__SBML_DOT*SBML_DOT__peg_._2024 or 47770__SBML_DOT*SBML_DOT__peg_._210 or 47770__SBML_DOT*SBML_DOT__peg_._211 or 47770__SBML_DOT*SBML_DOT__peg_._2161 or 47770__SBML_DOT*SBML_DOT__peg_._2241 or 47770__SBML_DOT*SBML_DOT__peg_._343 or 47770__SBML_DOT*SBML_DOT__peg_._91 or 47770__SBML_DOT*SBML_DOT__peg_._94).
- H2O [cytosol] + ATP [cytosol] + Gly-Phe [extracellular] => ADP [cytosol] + Phosphate [cytosol] + H+ [cytosol] + Gly-Phe [cytosol]. Gly-Phe ABC transporters (EC 3.A.1.5.-), encoded by (47770__SBML_DOT*SBML_DOT__peg_._1411 or 47770__SBML_DOT*SBML_DOT__peg_._2238) or (47770__SBML_DOT*SBML_DOT__peg_._1413 or 47770__SBML_DOT*SBML_DOT__peg_._2240) or (47770__SBML_DOT*SBML_DOT__peg_._1412 or 47770__SBML_DOT*SBML_DOT__peg_._2237) or (47770__SBML_DOT*SBML_DOT__peg_._1225 or 47770__SBML_DOT*SBML_DOT__peg_._1262 or 47770__SBML_DOT*SBML_DOT__peg_._1416 or 47770__SBML_DOT*SBML_DOT__peg_._1417 or 47770__SBML_DOT*SBML_DOT__peg_._1458 or 47770__SBML_DOT*SBML_DOT__peg_._2024 or 47770__SBML_DOT*SBML_DOT__peg_._210 or 47770__SBML_DOT*SBML_DOT__peg_._211 or 47770__SBML_DOT*SBML_DOT__peg_._2161 or 47770__SBML_DOT*SBML_DOT__peg_._2241 or 47770__SBML_DOT*SBML_DOT__peg_._343 or 47770__SBML_DOT*SBML_DOT__peg_._91 or 47770__SBML_DOT*SBML_DOT__peg_._94).
- H+ [extracellular] + D-Serine [extracellular] <=> H+ [cytosol] + D-Serine [cytosol]. D-serine transport via proton symport (EC 2.A.3.1.-), encoded by 47770__SBML_DOT*SBML_DOT__peg_._36 or 47770__SBML_DOT*SBML_DOT__peg_._688.
- L-Glutamate [extracellular] + GABA [cytosol] <=> L-Glutamate [cytosol] + GABA [extracellular]. 4-aminobutyrate/glutamate antiport, encoded by 47770__SBML_DOT*SBML_DOT__peg_._2046.
- L-Serine [extracellular] + H+ [extracellular] <=> L-Serine [cytosol] + H+ [cytosol]. SERt2 (EC 2.A.42.-.-), encoded by 47770__SBML_DOT*SBML_DOT__peg_._36 or 47770__SBML_DOT*SBML_DOT__peg_._688.
- H2O [cytosol] + ATP [cytosol] + D-Methionine [extracellular] => ADP [cytosol] + Phosphate [cytosol] + H+ [cytosol] + D-Methionine [cytosol]. D-methionine transport via ABC system (EC 7.4.2.j), encoded by (47770__SBML_DOT*SBML_DOT__peg_._1613 or 47770__SBML_DOT*SBML_DOT__peg_._1648 or 47770__SBML_DOT*SBML_DOT__peg_._1916) and 47770__SBML_DOT*SBML_DOT__peg_._1914.
- H2O [cytosol] + ATP [cytosol] + Gly-Cys [extracellular] => ADP [cytosol] + Phosphate [cytosol] + H+ [cytosol] + Gly-Cys [cytosol]. Gly-Cys ABC transporters (EC 3.A.1.5.-), encoded by (47770__SBML_DOT*SBML_DOT__peg_._1411 or 47770__SBML_DOT*SBML_DOT__peg_._2238) or (47770__SBML_DOT*SBML_DOT__peg_._1413 or 47770__SBML_DOT*SBML_DOT__peg_._2240) or (47770__SBML_DOT*SBML_DOT__peg_._1412 or 47770__SBML_DOT*SBML_DOT__peg_._2237) or (47770__SBML_DOT*SBML_DOT__peg_._1225 or 47770__SBML_DOT*SBML_DOT__peg_._1262 or 47770__SBML_DOT*SBML_DOT__peg_._1416 or 47770__SBML_DOT*SBML_DOT__peg_._1417 or 47770__SBML_DOT*SBML_DOT__peg_._1458 or 47770__SBML_DOT*SBML_DOT__peg_._2024 or 47770__SBML_DOT*SBML_DOT__peg_._210 or 47770__SBML_DOT*SBML_DOT__peg_._211 or 47770__SBML_DOT*SBML_DOT__peg_._2161 or 47770__SBML_DOT*SBML_DOT__peg_._2241 or 47770__SBML_DOT*SBML_DOT__peg_._343 or 47770__SBML_DOT*SBML_DOT__peg_._91 or 47770__SBML_DOT*SBML_DOT__peg_._94).
- H+ [extracellular] + XAN [extracellular] <=> H+ [cytosol] + XAN [cytosol]. Xanthine ion-coupled transport (EC 2.A.40.-.-), encoded by 47770__SBML_DOT*SBML_DOT__peg_._1373.
- H2O [cytosol] + ATP [cytosol] + Gly-Gln [extracellular] => ADP [cytosol] + Phosphate [cytosol] + H+ [cytosol] + Gly-Gln [cytosol]. oligopeptide-transporting ATPase (EC 3.6.3.23, 3.A.1.5.-), encoded by (47770__SBML_DOT*SBML_DOT__peg_._1411 or 47770__SBML_DOT*SBML_DOT__peg_._2238) or (47770__SBML_DOT*SBML_DOT__peg_._1413 or 47770__SBML_DOT*SBML_DOT__peg_._2240) or (47770__SBML_DOT*SBML_DOT__peg_._1412 or 47770__SBML_DOT*SBML_DOT__peg_._2237) or (47770__SBML_DOT*SBML_DOT__peg_._1225 or 47770__SBML_DOT*SBML_DOT__peg_._1262 or 47770__SBML_DOT*SBML_DOT__peg_._1416 or 47770__SBML_DOT*SBML_DOT__peg_._1417 or 47770__SBML_DOT*SBML_DOT__peg_._1458 or 47770__SBML_DOT*SBML_DOT__peg_._2024 or 47770__SBML_DOT*SBML_DOT__peg_._210 or 47770__SBML_DOT*SBML_DOT__peg_._211 or 47770__SBML_DOT*SBML_DOT__peg_._2161 or 47770__SBML_DOT*SBML_DOT__peg_._2241 or 47770__SBML_DOT*SBML_DOT__peg_._343 or 47770__SBML_DOT*SBML_DOT__peg_._91 or 47770__SBML_DOT*SBML_DOT__peg_._94).
- H+ [extracellular] + Riboflavin [extracellular] <=> H+ [cytosol] + Riboflavin [cytosol]. riboflavin transport in via proton symport, encoded by 47770__SBML_DOT*SBML_DOT__peg_._518.
- H2O [cytosol] + ATP [cytosol] + Amylotriose [extracellular] => ADP [cytosol] + Phosphate [cytosol] + H+ [cytosol] + Amylotriose [cytosol]. ATP phosphohydrolase (disaccharide-importing) (EC 3.6.3.18), encoded by 47770__SBML_DOT*SBML_DOT__peg_._1191.
- H+ [extracellular] + D-Alanine [extracellular] <=> H+ [cytosol] + D-Alanine [cytosol]. D-alanine transport via proton symport (EC 2.A.3.1.-), encoded by (47770__SBML_DOT*SBML_DOT__peg_._36 or 47770__SBML_DOT*SBML_DOT__peg_._688) or (47770__SBML_DOT*SBML_DOT__peg_._36 or 47770__SBML_DOT*SBML_DOT__peg_._688).
- L-Malate [extracellular] + Na+ [extracellular] <=> L-Malate [cytosol] + Na+ [cytosol]. Na+/malate symporter, encoded by 47770__SBML_DOT*SBML_DOT__peg_._1899.
- H+ [extracellular] + L-Malate [extracellular] <=> H+ [cytosol] + L-Malate [cytosol]. Maltose permease MAL31 (EC 2.A.56.-.-), encoded by 47770__SBML_DOT*SBML_DOT__peg_._1899.
- H2O [cytosol] + ATP [cytosol] + Maltose [extracellular] => ADP [cytosol] + Phosphate [cytosol] + H+ [cytosol] + Maltose [cytosol]. Maltose-ABC transport (EC 3.6.3.18, 3.6.3.19, 3.A.1.1.-), encoded by 47770__SBML_DOT*SBML_DOT__peg_._1191.
- H2O [cytosol] + ATP [cytosol] + Gly-Tyr [extracellular] => ADP [cytosol] + Phosphate [cytosol] + H+ [cytosol] + Gly-Tyr [cytosol]. Gly-Try ABC transporters (EC 3.A.1.5.-), encoded by (47770__SBML_DOT*SBML_DOT__peg_._1411 or 47770__SBML_DOT*SBML_DOT__peg_._2238) or (47770__SBML_DOT*SBML_DOT__peg_._1413 or 47770__SBML_DOT*SBML_DOT__peg_._2240) or (47770__SBML_DOT*SBML_DOT__peg_._1412 or 47770__SBML_DOT*SBML_DOT__peg_._2237) or (47770__SBML_DOT*SBML_DOT__peg_._1225 or 47770__SBML_DOT*SBML_DOT__peg_._1262 or 47770__SBML_DOT*SBML_DOT__peg_._1416 or 47770__SBML_DOT*SBML_DOT__peg_._1417 or 47770__SBML_DOT*SBML_DOT__peg_._1458 or 47770__SBML_DOT*SBML_DOT__peg_._2024 or 47770__SBML_DOT*SBML_DOT__peg_._210 or 47770__SBML_DOT*SBML_DOT__peg_._211 or 47770__SBML_DOT*SBML_DOT__peg_._2161 or 47770__SBML_DOT*SBML_DOT__peg_._2241 or 47770__SBML_DOT*SBML_DOT__peg_._343 or 47770__SBML_DOT*SBML_DOT__peg_._91 or 47770__SBML_DOT*SBML_DOT__peg_._94).
- H2O [cytosol] + ATP [cytosol] + fe3 [extracellular] => ADP [cytosol] + Phosphate [cytosol] + H+ [cytosol] + fe3 [cytosol]. ATP phosphohydrolase (ferric-ion-transporting) (EC 3.6.3.30, 7.2.2.e), no gene assigned.
- H+ [cytosol] + Na+ [extracellular] <=> H+ [extracellular] + Na+ [cytosol]. Proton sodium antiport, encoded by 47770__SBML_DOT*SBML_DOT__peg_._665 or 47770__SBML_DOT*SBML_DOT__peg_._665.
- Mn2+ [extracellular] + H+ [extracellular] => Mn2+ [cytosol] + H+ [cytosol]. manganese transport in via proton symport (EC 2.A.55.-.-), encoded by 47770__SBML_DOT*SBML_DOT__peg_._1046.
- Co2+ [cytosol] <=> Co2+ [extracellular]. cobalt transport in/out via permease (no H+), encoded by 47770__SBML_DOT*SBML_DOT__peg_._1732.
- H2O [cytosol] + ATP [cytosol] + L-Methionine S-oxide [extracellular] => ADP [cytosol] + Phosphate [cytosol] + H+ [cytosol] + L-Methionine S-oxide [cytosol]. L-methionine S-oxide transport via ABC system, encoded by (47770__SBML_DOT*SBML_DOT__peg_._1613 or 47770__SBML_DOT*SBML_DOT__peg_._1648 or 47770__SBML_DOT*SBML_DOT__peg_._1916) and 47770__SBML_DOT*SBML_DOT__peg_._1914.
- 2-Oxoglutarate [extracellular] + H+ [extracellular] <=> 2-Oxoglutarate [cytosol] + H+ [cytosol]. Transport of a-ketoglutarate, extracellular (EC 2.A.1.6.-), encoded by 47770__SBML_DOT*SBML_DOT__peg_._1899.
- H2O [cytosol] + ATP [cytosol] + Hg2+ [cytosol] => ADP [cytosol] + Phosphate [cytosol] + H+ [cytosol] + Hg2+ [extracellular]. Mercury (Hg+2) ABC transporter, encoded by 47770__SBML_DOT*SBML_DOT__peg_._621.
- H2O [cytosol] + ATP [cytosol] + Ala-Leu [extracellular] => ADP [cytosol] + Phosphate [cytosol] + H+ [cytosol] + Ala-Leu [cytosol]. oligopeptide-transporting ATPase (EC 3.6.3.23, 3.A.1.5.-), encoded by (47770__SBML_DOT*SBML_DOT__peg_._1411 or 47770__SBML_DOT*SBML_DOT__peg_._2238) or (47770__SBML_DOT*SBML_DOT__peg_._1413 or 47770__SBML_DOT*SBML_DOT__peg_._2240) or (47770__SBML_DOT*SBML_DOT__peg_._1412 or 47770__SBML_DOT*SBML_DOT__peg_._2237) or (47770__SBML_DOT*SBML_DOT__peg_._1225 or 47770__SBML_DOT*SBML_DOT__peg_._1262 or 47770__SBML_DOT*SBML_DOT__peg_._1416 or 47770__SBML_DOT*SBML_DOT__peg_._1417 or 47770__SBML_DOT*SBML_DOT__peg_._1458 or 47770__SBML_DOT*SBML_DOT__peg_._2024 or 47770__SBML_DOT*SBML_DOT__peg_._210 or 47770__SBML_DOT*SBML_DOT__peg_._211 or 47770__SBML_DOT*SBML_DOT__peg_._2161 or 47770__SBML_DOT*SBML_DOT__peg_._2241 or 47770__SBML_DOT*SBML_DOT__peg_._343 or 47770__SBML_DOT*SBML_DOT__peg_._91 or 47770__SBML_DOT*SBML_DOT__peg_._94).
- H2O [cytosol] + ATP [cytosol] + gly-asp-L [extracellular] => ADP [cytosol] + Phosphate [cytosol] + H+ [cytosol] + gly-asp-L [cytosol]. oligopeptide-transporting ATPase (EC 3.6.3.23), encoded by (47770__SBML_DOT*SBML_DOT__peg_._1411 or 47770__SBML_DOT*SBML_DOT__peg_._2238) or (47770__SBML_DOT*SBML_DOT__peg_._1413 or 47770__SBML_DOT*SBML_DOT__peg_._2240) or (47770__SBML_DOT*SBML_DOT__peg_._1412 or 47770__SBML_DOT*SBML_DOT__peg_._2237) or (47770__SBML_DOT*SBML_DOT__peg_._1225 or 47770__SBML_DOT*SBML_DOT__peg_._1262 or 47770__SBML_DOT*SBML_DOT__peg_._1416 or 47770__SBML_DOT*SBML_DOT__peg_._1417 or 47770__SBML_DOT*SBML_DOT__peg_._1458 or 47770__SBML_DOT*SBML_DOT__peg_._2024 or 47770__SBML_DOT*SBML_DOT__peg_._210 or 47770__SBML_DOT*SBML_DOT__peg_._211 or 47770__SBML_DOT*SBML_DOT__peg_._2161 or 47770__SBML_DOT*SBML_DOT__peg_._2241 or 47770__SBML_DOT*SBML_DOT__peg_._343 or 47770__SBML_DOT*SBML_DOT__peg_._91 or 47770__SBML_DOT*SBML_DOT__peg_._94).
- 0.5 O2 [cytosol] + 2 H+ [cytosol] + Menaquinol 8 [cytosol] => H2O [cytosol] + 2 H+ [extracellular] + Menaquinone 8 [cytosol]. cytochrome oxidase bd (menaquinol-8: 2 protons), encoded by 47770__SBML_DOT*SBML_DOT__peg_._550 or 47770__SBML_DOT*SBML_DOT__peg_._551.
- H+ [extracellular] + HYXN [extracellular] <=> H+ [cytosol] + HYXN [cytosol]. Hypoxanthine ion-coupled transport, encoded by 47770__SBML_DOT*SBML_DOT__peg_._637 or 47770__SBML_DOT*SBML_DOT__peg_._642.
- H2O [cytosol] + ATP [cytosol] + gly-pro-L [extracellular] => ADP [cytosol] + Phosphate [cytosol] + H+ [cytosol] + gly-pro-L [cytosol]. Dipeptide transport via ABC system (gly-pro-L) (EC 3.A.1.5.-), encoded by (47770__SBML_DOT*SBML_DOT__peg_._1411 or 47770__SBML_DOT*SBML_DOT__peg_._2238) or (47770__SBML_DOT*SBML_DOT__peg_._1413 or 47770__SBML_DOT*SBML_DOT__peg_._2240) or (47770__SBML_DOT*SBML_DOT__peg_._1412 or 47770__SBML_DOT*SBML_DOT__peg_._2237) or (47770__SBML_DOT*SBML_DOT__peg_._1225 or 47770__SBML_DOT*SBML_DOT__peg_._1262 or 47770__SBML_DOT*SBML_DOT__peg_._1416 or 47770__SBML_DOT*SBML_DOT__peg_._1417 or 47770__SBML_DOT*SBML_DOT__peg_._1458 or 47770__SBML_DOT*SBML_DOT__peg_._2024 or 47770__SBML_DOT*SBML_DOT__peg_._210 or 47770__SBML_DOT*SBML_DOT__peg_._211 or 47770__SBML_DOT*SBML_DOT__peg_._2161 or 47770__SBML_DOT*SBML_DOT__peg_._2241 or 47770__SBML_DOT*SBML_DOT__peg_._343 or 47770__SBML_DOT*SBML_DOT__peg_._91 or 47770__SBML_DOT*SBML_DOT__peg_._94).
- H2O [cytosol] + ATP [cytosol] + Maltohexaose [extracellular] => ADP [cytosol] + Phosphate [cytosol] + H+ [cytosol] + Maltohexaose [cytosol]. maltohexaose transport via ABC system, encoded by 47770__SBML_DOT*SBML_DOT__peg_._1191.
- H2O [cytosol] + ATP [cytosol] + Gly-Leu [extracellular] => ADP [cytosol] + Phosphate [cytosol] + H+ [cytosol] + Gly-Leu [cytosol]. Gly-Leu ABC transporters (EC 3.A.1.5.-), encoded by (47770__SBML_DOT*SBML_DOT__peg_._1411 or 47770__SBML_DOT*SBML_DOT__peg_._2238) or (47770__SBML_DOT*SBML_DOT__peg_._1413 or 47770__SBML_DOT*SBML_DOT__peg_._2240) or (47770__SBML_DOT*SBML_DOT__peg_._1412 or 47770__SBML_DOT*SBML_DOT__peg_._2237) or (47770__SBML_DOT*SBML_DOT__peg_._1225 or 47770__SBML_DOT*SBML_DOT__peg_._1262 or 47770__SBML_DOT*SBML_DOT__peg_._1416 or 47770__SBML_DOT*SBML_DOT__peg_._1417 or 47770__SBML_DOT*SBML_DOT__peg_._1458 or 47770__SBML_DOT*SBML_DOT__peg_._2024 or 47770__SBML_DOT*SBML_DOT__peg_._210 or 47770__SBML_DOT*SBML_DOT__peg_._211 or 47770__SBML_DOT*SBML_DOT__peg_._2161 or 47770__SBML_DOT*SBML_DOT__peg_._2241 or 47770__SBML_DOT*SBML_DOT__peg_._343 or 47770__SBML_DOT*SBML_DOT__peg_._91 or 47770__SBML_DOT*SBML_DOT__peg_._94).
- O2 [extracellular] <=> O2 [cytosol]. O2 transport via diffusion, no gene assigned.
- H2O [cytosol] + ATP [cytosol] + gly-glu-L [extracellular] => ADP [cytosol] + Phosphate [cytosol] + H+ [cytosol] + gly-glu-L [cytosol]. Dipeptide transport via ABC system (gly-glu), encoded by (47770__SBML_DOT*SBML_DOT__peg_._1411 or 47770__SBML_DOT*SBML_DOT__peg_._2238) or (47770__SBML_DOT*SBML_DOT__peg_._1413 or 47770__SBML_DOT*SBML_DOT__peg_._2240) or (47770__SBML_DOT*SBML_DOT__peg_._1412 or 47770__SBML_DOT*SBML_DOT__peg_._2237) or (47770__SBML_DOT*SBML_DOT__peg_._1225 or 47770__SBML_DOT*SBML_DOT__peg_._1262 or 47770__SBML_DOT*SBML_DOT__peg_._1416 or 47770__SBML_DOT*SBML_DOT__peg_._1417 or 47770__SBML_DOT*SBML_DOT__peg_._1458 or 47770__SBML_DOT*SBML_DOT__peg_._2024 or 47770__SBML_DOT*SBML_DOT__peg_._210 or 47770__SBML_DOT*SBML_DOT__peg_._211 or 47770__SBML_DOT*SBML_DOT__peg_._2161 or 47770__SBML_DOT*SBML_DOT__peg_._2241 or 47770__SBML_DOT*SBML_DOT__peg_._343 or 47770__SBML_DOT*SBML_DOT__peg_._91 or 47770__SBML_DOT*SBML_DOT__peg_._94).
- H2O [cytosol] + ATP [cytosol] + Ala-Gln [extracellular] => ADP [cytosol] + Phosphate [cytosol] + H+ [cytosol] + Ala-Gln [cytosol]. oligopeptide-transporting ATPase (EC 3.6.3.23, 3.A.1.5.-), encoded by (47770__SBML_DOT*SBML_DOT__peg_._1411 or 47770__SBML_DOT*SBML_DOT__peg_._2238) or (47770__SBML_DOT*SBML_DOT__peg_._1413 or 47770__SBML_DOT*SBML_DOT__peg_._2240) or (47770__SBML_DOT*SBML_DOT__peg_._1412 or 47770__SBML_DOT*SBML_DOT__peg_._2237) or (47770__SBML_DOT*SBML_DOT__peg_._1225 or 47770__SBML_DOT*SBML_DOT__peg_._1262 or 47770__SBML_DOT*SBML_DOT__peg_._1416 or 47770__SBML_DOT*SBML_DOT__peg_._1417 or 47770__SBML_DOT*SBML_DOT__peg_._1458 or 47770__SBML_DOT*SBML_DOT__peg_._2024 or 47770__SBML_DOT*SBML_DOT__peg_._210 or 47770__SBML_DOT*SBML_DOT__peg_._211 or 47770__SBML_DOT*SBML_DOT__peg_._2161 or 47770__SBML_DOT*SBML_DOT__peg_._2241 or 47770__SBML_DOT*SBML_DOT__peg_._343 or 47770__SBML_DOT*SBML_DOT__peg_._91 or 47770__SBML_DOT*SBML_DOT__peg_._94).
- H+ [extracellular] + Uracil [extracellular] <=> H+ [cytosol] + Uracil [cytosol]. Uracil permease (EC 2.A.40.-.-), encoded by 47770__SBML_DOT*SBML_DOT__peg_._2013.
- H2O [cytosol] + ATP [cytosol] + L-Glutamine [extracellular] => ADP [cytosol] + Phosphate [cytosol] + L-Glutamine [cytosol] + H+ [cytosol]. ATP phosphohydrolase (polar-amino-acid-importing) (EC 3.6.3.21, 7.4.2.1), encoded by 47770__SBML_DOT*SBML_DOT__peg_._1480.
- H2O [cytosol] + ATP [cytosol] + met-L-ala-L [extracellular] => ADP [cytosol] + Phosphate [cytosol] + H+ [cytosol] + met-L-ala-L [cytosol]. Dipeptide transport via ABC system (met-ala) (EC 3.A.1.5.-), encoded by (47770__SBML_DOT*SBML_DOT__peg_._1411 or 47770__SBML_DOT*SBML_DOT__peg_._2238) or (47770__SBML_DOT*SBML_DOT__peg_._1413 or 47770__SBML_DOT*SBML_DOT__peg_._2240) or (47770__SBML_DOT*SBML_DOT__peg_._1412 or 47770__SBML_DOT*SBML_DOT__peg_._2237) or (47770__SBML_DOT*SBML_DOT__peg_._1225 or 47770__SBML_DOT*SBML_DOT__peg_._1262 or 47770__SBML_DOT*SBML_DOT__peg_._1416 or 47770__SBML_DOT*SBML_DOT__peg_._1417 or 47770__SBML_DOT*SBML_DOT__peg_._1458 or 47770__SBML_DOT*SBML_DOT__peg_._2024 or 47770__SBML_DOT*SBML_DOT__peg_._210 or 47770__SBML_DOT*SBML_DOT__peg_._211 or 47770__SBML_DOT*SBML_DOT__peg_._2161 or 47770__SBML_DOT*SBML_DOT__peg_._2241 or 47770__SBML_DOT*SBML_DOT__peg_._343 or 47770__SBML_DOT*SBML_DOT__peg_._91 or 47770__SBML_DOT*SBML_DOT__peg_._94).
- H2O [cytosol] + ATP [cytosol] + gly-asn-L [extracellular] => ADP [cytosol] + Phosphate [cytosol] + H+ [cytosol] + gly-asn-L [cytosol]. Dipeptide transport via ABC system (gly-asn) (EC 3.A.1.5.-), encoded by (47770__SBML_DOT*SBML_DOT__peg_._1411 or 47770__SBML_DOT*SBML_DOT__peg_._2238) or (47770__SBML_DOT*SBML_DOT__peg_._1413 or 47770__SBML_DOT*SBML_DOT__peg_._2240) or (47770__SBML_DOT*SBML_DOT__peg_._1412 or 47770__SBML_DOT*SBML_DOT__peg_._2237) or (47770__SBML_DOT*SBML_DOT__peg_._1225 or 47770__SBML_DOT*SBML_DOT__peg_._1262 or 47770__SBML_DOT*SBML_DOT__peg_._1416 or 47770__SBML_DOT*SBML_DOT__peg_._1417 or 47770__SBML_DOT*SBML_DOT__peg_._1458 or 47770__SBML_DOT*SBML_DOT__peg_._2024 or 47770__SBML_DOT*SBML_DOT__peg_._210 or 47770__SBML_DOT*SBML_DOT__peg_._211 or 47770__SBML_DOT*SBML_DOT__peg_._2161 or 47770__SBML_DOT*SBML_DOT__peg_._2241 or 47770__SBML_DOT*SBML_DOT__peg_._343 or 47770__SBML_DOT*SBML_DOT__peg_._91 or 47770__SBML_DOT*SBML_DOT__peg_._94).
- K+ [extracellular] <=> K+ [cytosol]. Potassium uptake (EC 1.A.1.-.-), encoded by 47770__SBML_DOT*SBML_DOT__peg_._255.
- H2O [cytosol] + ATP [cytosol] + Ala-His [extracellular] => ADP [cytosol] + Phosphate [cytosol] + H+ [cytosol] + Ala-His [cytosol]. oligopeptide-transporting ATPase (EC 3.6.3.23, 3.A.1.5.-), encoded by (47770__SBML_DOT*SBML_DOT__peg_._1411 or 47770__SBML_DOT*SBML_DOT__peg_._2238) or (47770__SBML_DOT*SBML_DOT__peg_._1413 or 47770__SBML_DOT*SBML_DOT__peg_._2240) or (47770__SBML_DOT*SBML_DOT__peg_._1412 or 47770__SBML_DOT*SBML_DOT__peg_._2237) or (47770__SBML_DOT*SBML_DOT__peg_._1225 or 47770__SBML_DOT*SBML_DOT__peg_._1262 or 47770__SBML_DOT*SBML_DOT__peg_._1416 or 47770__SBML_DOT*SBML_DOT__peg_._1417 or 47770__SBML_DOT*SBML_DOT__peg_._1458 or 47770__SBML_DOT*SBML_DOT__peg_._2024 or 47770__SBML_DOT*SBML_DOT__peg_._210 or 47770__SBML_DOT*SBML_DOT__peg_._211 or 47770__SBML_DOT*SBML_DOT__peg_._2161 or 47770__SBML_DOT*SBML_DOT__peg_._2241 or 47770__SBML_DOT*SBML_DOT__peg_._343 or 47770__SBML_DOT*SBML_DOT__peg_._91 or 47770__SBML_DOT*SBML_DOT__peg_._94).
- H2O [cytosol] + ATP [cytosol] + Thiamin [extracellular] => ADP [cytosol] + Phosphate [cytosol] + H+ [cytosol] + Thiamin [cytosol]. thiamine transport via ABC system (EC 7.6.2.p), encoded by 47770__SBML_DOT*SBML_DOT__peg_._1929 and 47770__SBML_DOT*SBML_DOT__peg_._1930.
- CO2 [extracellular] <=> CO2 [cytosol]. CO2 transporter via diffusion, no gene assigned.
- H+ [extracellular] + L-Isoleucine [extracellular] => H+ [cytosol] + L-Isoleucine [cytosol]. Branched chain amino acid:H+ symporter (Isoleucine), no gene assigned.
- H2O [cytosol] + ATP [cytosol] + Spermidine [extracellular] => ADP [cytosol] + Phosphate [cytosol] + H+ [cytosol] + Spermidine [cytosol]. spermidine transport via ABC system (EC 3.6.3.31), no gene assigned.
- Ca2+ [extracellular] + H+ [cytosol] => Ca2+ [cytosol] + H+ [extracellular]. calcium transport in/out via proton antiporter (EC 2.A.19.-.-), no gene assigned.
- H2O [cytosol] + ATP [cytosol] + Cobinamide [extracellular] => ADP [cytosol] + Phosphate [cytosol] + H+ [cytosol] + Cobinamide [cytosol]. Cobinamide transport via ABC system (EC 7.6.2.g), no gene assigned.
- Menaquinone 7 [extracellular] => Menaquinone 7 [cytosol]. Menaquinone transport, no gene assigned.
- Sulfate [extracellular] + H+ [extracellular] => Sulfate [cytosol] + H+ [cytosol]. sulfate transport in via proton symport (EC 2.A.53.-.-), no gene assigned.
- H2O [cytosol] + ATP [cytosol] + Heme [extracellular] => ADP [cytosol] + Phosphate [cytosol] + Heme [cytosol] + H+ [cytosol]. Heme transport via ABC system, no gene assigned.
- H+ [extracellular] + Guanosine [extracellular] => H+ [cytosol] + Guanosine [cytosol]. Guanosine ion-coupled transport, no gene assigned.
- Cl- [extracellular] => Cl- [cytosol]. chlorideion transport out via diffusion, no gene assigned.
- H+ [extracellular] + ocdca [extracellular] => H+ [cytosol] + ocdca [cytosol]. Octadecanoate transport via proton symport, no gene assigned.
- H+ [extracellular] + Folate [extracellular] => H+ [cytosol] + Folate [cytosol]. folate transport via proton simport, no gene assigned.
- H2O [cytosol] + ATP [cytosol] + meso-2,6-Diaminopimelate [extracellular] => ADP [cytosol] + Phosphate [cytosol] + H+ [cytosol] + meso-2,6-Diaminopimelate [cytosol]. M-diaminopimelic acid ABC transport (EC 7.4.2.-), no gene assigned.
- CoA [extracellular] => CoA [cytosol]. CoA transporter, no gene assigned.
- L-Lysine [extracellular] + H+ [extracellular] => L-Lysine [cytosol] + H+ [cytosol]. L-lysine reversible transport via proton symport, no gene assigned.
- H2O [cytosol] + ATP [cytosol] + Putrescine [extracellular] => ADP [cytosol] + Phosphate [cytosol] + H+ [cytosol] + Putrescine [cytosol]. putrescine transport via ABC system (EC 3.6.3.31), no gene assigned.
- H+ [extracellular] + L-Valine [extracellular] => H+ [cytosol] + L-Valine [cytosol]. L-valine transport in via proton symport, no gene assigned.
- NADP [extracellular] => NADP [cytosol]. NADP transporter, no gene assigned.
- L-Tryptophan [extracellular] + H+ [extracellular] => L-Tryptophan [cytosol] + H+ [cytosol]. L-tryptophan transport in via proton symport (EC 2.A.3.1.-), no gene assigned.
- H2O [cytosol] + ATP [cytosol] + Cu2+ [extracellular] => ADP [cytosol] + Phosphate [cytosol] + Cu2+ [cytosol] + H+ [cytosol]. Copper transport via ABC system, encoded by 47770__SBML_DOT*SBML_DOT__peg_._621.
- H2O [cytosol] + ATP [cytosol] + Cu2+ [cytosol] => ADP [cytosol] + Phosphate [cytosol] + Cu2+ [extracellular] + H+ [cytosol]. Copper-transporting ATPase (EC 3.6.3.-, 3.6.3.4, 3.A.3.-.-), encoded by 47770__SBML_DOT*SBML_DOT__peg_._621.
- L-Arginine [extracellular] + Ornithine [cytosol] <=> L-Arginine [cytosol] + Ornithine [extracellular]. arginine/ornithine antiporter, encoded by 47770__SBML_DOT*SBML_DOT__peg_._1520.
- Ornithine [extracellular] => Ornithine [cytosol]. ornithine transport via diffusion (extracellular to periplasm), no gene assigned.
- H2O [cytosol] + ATP [cytosol] + Mg [extracellular] => ADP [cytosol] + Phosphate [cytosol] + H+ [cytosol] + Mg [cytosol]. Mg2+-importing ATPase (EC 3.6.3.2, 7.2.2.m), no gene assigned.
- Mg [cytosol] <=> Mg [extracellular]. magnesium transport in/out via permease (no H+) (EC 1.A.35.-.-), encoded by 47770__SBML_DOT*SBML_DOT__peg_._1732.

Genes: 47770__SBML_DOT*SBML_DOT__peg_._550, 47770__SBML_DOT*SBML_DOT__peg_._1613, 47770__SBML_DOT*SBML_DOT__peg_._1648, 47770__SBML_DOT*SBML_DOT__peg_._1916, 47770__SBML_DOT*SBML_DOT__peg_._1914, 47770__SBML_DOT*SBML_DOT__peg_._621, 47770__SBML_DOT*SBML_DOT__peg_._36, 47770__SBML_DOT*SBML_DOT__peg_._688, 47770__SBML_DOT*SBML_DOT__peg_._1411, 47770__SBML_DOT*SBML_DOT__peg_._2238, 47770__SBML_DOT*SBML_DOT__peg_._1413, 47770__SBML_DOT*SBML_DOT__peg_._2240, 47770__SBML_DOT*SBML_DOT__peg_._1412, 47770__SBML_DOT*SBML_DOT__peg_._2237, 47770__SBML_DOT*SBML_DOT__peg_._1225, 47770__SBML_DOT*SBML_DOT__peg_._1262, 47770__SBML_DOT*SBML_DOT__peg_._1416, 47770__SBML_DOT*SBML_DOT__peg_._1417, 47770__SBML_DOT*SBML_DOT__peg_._1458, 47770__SBML_DOT*SBML_DOT__peg_._2024, 47770__SBML_DOT*SBML_DOT__peg_._210, 47770__SBML_DOT*SBML_DOT__peg_._211, 47770__SBML_DOT*SBML_DOT__peg_._2161, 47770__SBML_DOT*SBML_DOT__peg_._2241, 47770__SBML_DOT*SBML_DOT__peg_._343, 47770__SBML_DOT*SBML_DOT__peg_._91, 47770__SBML_DOT*SBML_DOT__peg_._94, 47770__SBML_DOT*SBML_DOT__peg_._1718, 47770__SBML_DOT*SBML_DOT__peg_._986, 47770__SBML_DOT*SBML_DOT__peg_._1703, 47770__SBML_DOT*SBML_DOT__peg_._1727, 47770__SBML_DOT*SBML_DOT__peg_._1729, 47770__SBML_DOT*SBML_DOT__peg_._19, 47770__SBML_DOT*SBML_DOT__peg_._1520, 47770__SBML_DOT*SBML_DOT__peg_._1447, 47770__SBML_DOT*SBML_DOT__peg_._1448, 47770__SBML_DOT*SBML_DOT__peg_._881, 47770__SBML_DOT*SBML_DOT__peg_._882, 47770__SBML_DOT*SBML_DOT__peg_._883, 47770__SBML_DOT*SBML_DOT__peg_._551, 47770__SBML_DOT*SBML_DOT__peg_._155, 47770__SBML_DOT*SBML_DOT__peg_._281, 47770__SBML_DOT*SBML_DOT__peg_._2046, 47770__SBML_DOT*SBML_DOT__peg_._1373, 47770__SBML_DOT*SBML_DOT__peg_._518, 47770__SBML_DOT*SBML_DOT__peg_._1191, 47770__SBML_DOT*SBML_DOT__peg_._1899, 47770__SBML_DOT*SBML_DOT__peg_._40, 47770__SBML_DOT*SBML_DOT__peg_._41, 47770__SBML_DOT*SBML_DOT__peg_._42, 47770__SBML_DOT*SBML_DOT__peg_._665, 47770__SBML_DOT*SBML_DOT__peg_._1046, 47770__SBML_DOT*SBML_DOT__peg_._1732, 47770__SBML_DOT*SBML_DOT__peg_._1241, 47770__SBML_DOT*SBML_DOT__peg_._637, 47770__SBML_DOT*SBML_DOT__peg_._642, 47770__SBML_DOT*SBML_DOT__peg_._2013, 47770__SBML_DOT*SBML_DOT__peg_._1480, 47770__SBML_DOT*SBML_DOT__peg_._255, 47770__SBML_DOT*SBML_DOT__peg_._1929, 47770__SBML_DOT*SBML_DOT__peg_._1930, 47770__SBML_DOT*SBML_DOT__peg_._10, 47770__SBML_DOT*SBML_DOT__peg_._1066, 47770__SBML_DOT*SBML_DOT__peg_._11, 47770__SBML_DOT*SBML_DOT__peg_._1385, 47770__SBML_DOT*SBML_DOT__peg_._1525, 47770__SBML_DOT*SBML_DOT__peg_._1530, 47770__SBML_DOT*SBML_DOT__peg_._9, 47770__SBML_DOT*SBML_DOT__peg_._1533